AGORA2 Clostridium perfringens CPE str F4969: Tetrahydrobiopterin metabolism
Organism: Clostridium perfringens CPE str F4969
3 reactions and 4 genes.

1. 6, 7-Dihydropteridine Reductase, EC 1.5.1.34
   6,7-dihydrobiopterin + H+ + NADH => NAD+ + 5,6,7,8-tetrahydrobiopterin  (cytosol)
   Genes: AC5_RS05220
   MetaNetX MNXR97436

2. GTP Cyclohydrolase I, EC 3.5.4.16
   GTP + H2O => 7,8-dihydroneopterin 3-triphosphate(4-) + Formate + H+  (cytosol)
   Genes: AC5_RS13985 or (AC5_RS03890 or I6G60_RS09045)
   Rhea 17476; KEGG R00424; MetaNetX MNXR100453

3. NADPH:6, 7-Dihydropteridine Oxidoreductase Ec:1.5.1.34
   6,7-dihydrobiopterin + H+ + NADPH => NADP+ + 5,6,7,8-tetrahydrobiopterin  (cytosol)
   Genes: AC5_RS05220
   MetaNetX MNXR105334